bin_36_metaspades (gzampieri/coco_paper): Alternate Carbon Metabolism
Organism: an organism or community that the file does not name
72 reactions and 55 genes.
The model file names no subsystems; reactions are grouped by the subsystem or pathway that their identifiers have in BiGG, VMH, KEGG or MetaCyc, so a group may be only a fragment of its pathway.

reaction | equation | compartment | EC | gene rule | PMID
12PPDt: S-Propane-1,2-diol facilitated transport | (S)-Propane-1,2-diol [extracellular space] ⇌ (S)-Propane-1,2-diol [cytosol] | several | - | - | -
LCARS: Lacaldehyde reductase (S-propane-1,2-diol forming) | H+ + L-Lactaldehyde + NADH ⇌ (S)-Propane-1,2-diol + NAD+ | cytosol | 1.1.1.77 | bin_36_metaspades__2_202 | -
PPDD: Propanediol dehydratase | (S)-Propane-1,2-diol → H2O + Propanal | cytosol | 4.2.1.28 | bin_36_metaspades__1_10 and bin_36_metaspades__1_8 and bin_36_metaspades__1_9 | -
2HH24DDH1: 2hh24dd hydratase | H2O + 2-Hydroxyhepta-2-4-dienedioate → 2,4-Dihydroxyhept-2-enedioate | cytosol | - | bin_36_metaspades__1_305 | -
DHEDAA: 2,4-dihydroxyhept-2-ene-1,7-dioic acid aldolase | 2,4-Dihydroxyhept-2-enedioate → Pyruvate + Succinic semialdehyde | cytosol | 4.1.2.52 | - | -
MCITL2: Methylisocitrate lyase | Methylisocitrate ⇌ Pyruvate + Succinate | cytosol | 4.1.3.30 | bin_36_metaspades__1_429 or bin_36_metaspades__4_45 or bin_36_metaspades__4_54 | -
A5PISO: Arabinose-5-phosphate isomerase | D-Ribulose 5-phosphate ⇌ D-Arabinose 5-phosphate | cytosol | 5.3.1.13 | bin_36_metaspades__2_204 | -
ACNML: N-Acetylneuraminate lyase | N-Acetylneuraminate → N-Acetyl-D-mannosamine + Pyruvate | cytosol | 4.1.3.3 | - | -
AMANK: N-acetyl-D-mannosamine kinase | N-Acetyl-D-mannosamine + ATP → N-Acetyl-D-mannosamine 6-phosphate + ADP + H+ | cytosol | 2.7.1.60 | - | -
AMANAPEr: N-acetylmannosamine 6-phosphate epimerase | N-Acetyl-D-mannosamine 6-phosphate ⇌ N-Acetyl-D-glucosamine 6-phosphate | cytosol | 5.1.3.9 | - | -
ALCD19: Alcohol dehydrogenase (glycerol) | D-Glyceraldehyde + H+ + NADH ⇌ Glycerol + NAD+ | cytosol | 1.1.1.72 | bin_36_metaspades__4_68 or bin_36_metaspades__5_41 | -
GLYK: Glycerol kinase | ATP + Glycerol → ADP + Glycerol 3-phosphate + H+ | cytosol | 2.7.1.30 | bin_36_metaspades__1_452 | -
G3PD2: Glycerol-3-phosphate dehydrogenase (NADP) | Glycerol 3-phosphate + NADP+ ⇌ Dihydroxyacetone phosphate + H+ + NADPH | cytosol | 1.1.1.94 | bin_36_metaspades__1_59 | -
TGBPA: Tagatose-bisphosphate aldolase | D-Tagatose 1,6-biphosphate ⇌ Dihydroxyacetone phosphate + Glyceraldehyde 3-phosphate | cytosol | 4.1.2.40 | - | -
ALCD4: Alcohol dehydrogenase (butanol) | NAD+ + Butanol ⇌ Butanal + H+ + NADH | cytosol | 1.1.1, 1.1.1.- | bin_36_metaspades__4_68 | -
ALLTAMH: Allantoate amidohydrolase | Allantoate + 2 H+ + 2 H2O → CO2 + 2 Ammonium + (-)-Ureidoglycolate | cytosol | 3.5.3.9 | - | -
ALTRH: Altronate hydrolase | D-Altronate → 2-Dehydro-3-deoxy-D-gluconate + H2O | cytosol | 4.2.1.7 | bin_36_metaspades__1_325 | -
DDGLK: 2-dehydro-3-deoxygluconokinase | 2-Dehydro-3-deoxy-D-gluconate + ATP → 2-Dehydro-3-deoxy-D-gluconate 6-phosphate + ADP + H+ | cytosol | 2.7.1.45 | bin_36_metaspades__1_331 | -
ARABDI: L-fucose isomerase | D Arabinose ⇌ D-Ribulose | cytosol | 5.3.1.3 | bin_36_metaspades__3_42 | -
ARGDr: Arginine deiminase | L-Arginine + H2O → L-Citrulline + Ammonium | cytosol | 3.5.3.6 | bin_36_metaspades__3_224 or bin_36_metaspades__4_5 | -
CDGUNPD: 3,5-cyclic-nucleotide phosphodiesterase | H2O + Cyclic diguanosine monophosphate → H+ + 5-Phosphoguanylyl(3->5)guanosine | cytosol | - | bin_36_metaspades__1_133 or bin_36_metaspades__1_434 or bin_36_metaspades__1_53 or bin_36_metaspades__1_85 | -
DHAPT: Dihydroxyacetone phosphotransferase | Dihydroxyacetone + Phosphoenolpyruvate → Dihydroxyacetone phosphate + Pyruvate | cytosol | 2.7.1.121 | (bin_36_metaspades__1_449 and bin_36_metaspades__1_450 and bin_36_metaspades__1_456) or (bin_36_metaspades__1_449 and bin_36_metaspades__1_450 and bin_36_metaspades__1_451 and bin_36_metaspades__1_456) | -
DRBK: Deoxyribokinase | ATP + Deoxyribose → 2-Deoxy-D-ribose 5-phosphate + ADP + H+ | cytosol | 2.7.1.15 | - | -
DRPA: Deoxyribose-phosphate aldolase | 2-Deoxy-D-ribose 5-phosphate → Acetaldehyde + Glyceraldehyde 3-phosphate | cytosol | 4.1.2.4 | bin_36_metaspades__4_111 | -
PPM2: Phosphopentomutase 2 (deoxyribose) | 2-Deoxy-D-ribose 1-phosphate ⇌ 2-Deoxy-D-ribose 5-phosphate | cytosol | 5.4.2.7 | bin_36_metaspades__3_145 | -
FFSD: Beta-fructofuranosidase | H2O + Sucrose 6-phosphate → D-Fructose + D-Glucose 6-phosphate | cytosol | 3.2.1.26 | bin_36_metaspades__1_131 | -
HEX7: Hexokinase (D-fructose:ATP) | ATP + D-Fructose → ADP + D-Fructose 6-phosphate + H+ | cytosol | 2.7.1.4 | - | -
MAN6PI: Mannose-6-phosphate isomerase | D-Mannose 6-phosphate ⇌ D-Fructose 6-phosphate | cytosol | 5.3.1.8 | - | -
XYLI2: Xylose isomerase | D-Glucose ⇌ D-Fructose | cytosol | 5.3.1.5 | - | -
PGMT: Phosphoglucomutase | D-Glucose 1-phosphate ⇌ D-Glucose 6-phosphate | cytosol | 5.4.2.5 | bin_36_metaspades__3_250 | -
FORCT: Formyl-CoA Transferase | Formyl-CoA + Oxalate ⇌ Formate + Oxalyl-CoA | cytosol | 2.8.3.16 | bin_36_metaspades__1_403 | -
FRUK: Fructose-1-phosphate kinase | ATP + D-Fructose 1-phosphate → ADP + D-Fructose 1,6-bisphosphate + H+ | cytosol | 2.7.1.56 | bin_36_metaspades__1_287 or bin_36_metaspades__3_264 | -
G6PDA: Glucosamine-6-phosphate deaminase | D-Glucosamine 6-phosphate + H2O → D-Fructose 6-phosphate + Ammonium | cytosol | 3.5.99.6 | bin_36_metaspades__5_46 | -
GALCTLO: L-galactonate oxidoreductase | L-Galactonate + NAD+ → H+ + NADH + D-Tagaturonate | cytosol | 1.1.1. | bin_36_metaspades__1_327 | -
TAGURr: Tagaturonate reductase | D-Altronate + NAD+ ⇌ H+ + NADH + D-Tagaturonate | cytosol | 1.1.1.58 | bin_36_metaspades__1_326 | -
GALKr: Galactokinase | ATP + D-Galactose ⇌ ADP + Alpha-D-Galactose 1-phosphate + H+ | cytosol | 2.7.1.6 | bin_36_metaspades__1_293 | -
GLTPD: Galactitol-1-phosphate dehydrogenase | Galactitol 1-phosphate + NAD+ ⇌ H+ + NADH + D-Tagatose 6-phosphate | cytosol | 1.1.1.251, 1.1.1. | bin_36_metaspades__1_327 | -
PFK_2: Phosphofructokinase | ATP + D-Tagatose 6-phosphate → ADP + H+ + D-Tagatose 1,6-biphosphate | cytosol | 2.7.1.56 | bin_36_metaspades__1_287 or bin_36_metaspades__3_264 or bin_36_metaspades__3_342 | -
GLYCTO2: Glycolate oxidase | Glycolate + Ubiquinone-8 → Glyoxylate + Ubiquinol-8 | cytosol | - | - | -
GNK: Gluconokinase | ATP + D-Gluconate → 6-Phospho-D-gluconate + ADP + H+ | cytosol | 2.7.1.12 | bin_36_metaspades__1_344 | -
GUI1: Glucuronate isomerase (D-glucuronate) | D-Glucuronate ⇌ D-Fructuronate | cytosol | 5.3.1.12 | - | -
MANAO: Mannonate oxidoreductase | D-Mannonate + NAD+ ⇌ D-Fructuronate + H+ + NADH | cytosol | 1.1.1.57 | - | -
HPYRI: Hydroxypyruvate isomerase | Hydroxypyruvate ⇌ 2-Hydroxy-3-oxopropanoate | cytosol | 5.3.1.22 | - | -
HPYRRx: Hydroxypyruvate reductase (NADH) | H+ + Hydroxypyruvate + NADH → (R)-Glycerate + NAD+ | cytosol | 1.1.1.81 | bin_36_metaspades__1_158 | -
MMM2: Methylmalonyl-CoA mutase | Succinyl-CoA → (R)-Methylmalonyl-CoA | cytosol | 5.4.99.2 | bin_36_metaspades__1_187 and bin_36_metaspades__1_188 | -
MME: Methylmalonyl-CoA epimerase | (R)-Methylmalonyl-CoA ⇌ (S)-Methylmalonyl-CoA | cytosol | 5.1.99.1 | bin_36_metaspades__1_189 | -
MMCD: Methylmalonyl-CoA decarboxylase | H+ + (S)-Methylmalonyl-CoA → CO2 + Propanoyl-CoA | cytosol | 4.1.1.9 | - | -
MCITS: 2-methylcitrate synthase | H2O + Oxaloacetate + Propanoyl-CoA → 2-Methylcitrate + CoA + H+ | cytosol | 2.3.3.5 | - | -
POR3b: Pyruvate synthase | 2-Oxobutanoate + CoA + Ferredoxin (oxidized form 4:2) ⇌ CO2 + H+ + Propanoyl-CoA + Ferredoxin (reduced form 4:2) | cytosol | - | bin_36_metaspades__3_148 and bin_36_metaspades__3_149 and bin_36_metaspades__3_150 and bin_36_metaspades__3_151 | -
VOR1b: 4-methyl-2-oxopentaoate dehydrogenase (ferredoxin) | 4-Methyl-2-oxopentanoate + CoA + Ferredoxin (oxidized form 4:2) ⇌ CO2 + H+ + Isovaleryl-CoA + Ferredoxin (reduced form 4:2) | cytosol | - | bin_36_metaspades__3_148 and bin_36_metaspades__3_149 and bin_36_metaspades__3_150 and bin_36_metaspades__3_151 | -
VOR2b: 3-methyl-2-oxobutanoate dehydrogenase (ferredoxin) | 3-Methyl-2-oxobutanoate + CoA + Ferredoxin (oxidized form 4:2) ⇌ CO2 + H+ + Isobutyryl-CoA + Ferredoxin (reduced form 4:2) | cytosol | - | bin_36_metaspades__3_148 and bin_36_metaspades__3_149 and bin_36_metaspades__3_150 and bin_36_metaspades__3_151 | -
VOR3b: 3-methyl-2-oxopentanoate dehydrogenase (ferredoxin) | (S)-3-Methyl-2-oxopentanoate + CoA + Ferredoxin (oxidized form 4:2) ⇌ CO2 + H+ + 2-Methylbutanoyl-CoA + Ferredoxin (reduced form 4:2) | cytosol | - | bin_36_metaspades__3_148 and bin_36_metaspades__3_149 and bin_36_metaspades__3_150 and bin_36_metaspades__3_151 | -
PTA2: Phosphate acetyltransferase | Phosphate + Propanoyl-CoA → CoA + Propanoyl phosphate | cytosol | 2.3.1.8 | - | -
PPAKr: Propionate kinase | ADP + Propanoyl phosphate ⇌ ATP + Propionate (n-C3:0) | cytosol | 2.7.2.15 | bin_36_metaspades__3_307 | -
ACCOAL: Acetate-CoA ligase (ADP-forming) | ATP + CoA + Propionate (n-C3:0) → ADP + Phosphate + Propanoyl-CoA | cytosol | 6.2.1.13 | - | -
MNNH: D-mannonate hydrolyase | D-Mannonate → 2-Dehydro-3-deoxy-D-gluconate + H2O | cytosol | 4.2.1.8 | bin_36_metaspades__5_32 | -
OBTFL: 2-Oxobutanoate formate lyase | 2-Oxobutanoate + CoA → Formate + Propanoyl-CoA | cytosol | 2.3.1.54 | bin_36_metaspades__1_251 or bin_36_metaspades__3_210 or (bin_36_metaspades__1_251 and bin_36_metaspades__1_252) | -
PACCOAL: Phenylacetate-CoA ligase | ATP + CoA + Phenylacetic acid → AMP + Phenylacetyl-CoA + Diphosphate | cytosol | 6.2.1.30 | bin_36_metaspades__6_14 | -
PMANM: Phosphomannomutase | D-Mannose 1-phosphate ⇌ D-Mannose 6-phosphate | cytosol | 5.4.2.8 | bin_36_metaspades__3_250 | -
PPM: Phosphopentomutase | Alpha-D-Ribose 1-phosphate ⇌ Alpha-D-Ribose 5-phosphate | cytosol | 5.4.2, 5.4.2.2, 5.4.2.7 | bin_36_metaspades__3_145 | -
SUCR: Sucrose hydrolyzing enzyme | H2O + Sucrose → D-Fructose + D-Glucose | cytosol | 3.2.1.48 | bin_36_metaspades__1_131 | -
UDPG4E: UDPglucose 4-epimerase | UDPglucose ⇌ UDPgalactose | cytosol | 5.1.3.2 | bin_36_metaspades__2_3 | -
RBK: Ribokinase | ATP + D-Ribose → ADP + H+ + Alpha-D-Ribose 5-phosphate | cytosol | 2.7.1.15 | - | -
AMALT1: Amylomaltase (maltotriose) | Maltose + Maltotriose → D-Glucose + Maltotetraose | cytosol | 2.4.1.25 | bin_36_metaspades__1_433 | -
AMALT2: Amylomaltase (maltotetraose) | Maltose + Maltotetraose → D-Glucose + Maltopentaose | cytosol | 2.4.1.25 | bin_36_metaspades__1_433 | -
AMALT3: Amylomaltase (maltopentaose) | Maltose + Maltopentaose → D-Glucose + Maltohexaose | cytosol | 2.4.1.25 | bin_36_metaspades__1_433 | -
AMALT4: Amylomaltase (maltohexaose) | Maltose + Maltohexaose → D-Glucose + Maltoheptaose | cytosol | 2.4.1.25 | bin_36_metaspades__1_433 | -
MLTP3: Maltodextrin phosphorylase (maltoheptaose) | Maltoheptaose + Phosphate ⇌ D-Glucose 1-phosphate + Maltohexaose | cytosol | 2.4.1.1 | - | -
MLTP1: Maltodextrin phosphorylase (maltopentaose) | Maltopentaose + Phosphate ⇌ D-Glucose 1-phosphate + Maltotetraose | cytosol | 2.4.1.1 | - | -
MLTP2: Maltodextrin phosphorylase (maltohexaose) | Maltohexaose + Phosphate ⇌ D-Glucose 1-phosphate + Maltopentaose | cytosol | 2.4.1.1 | - | -
MLTG2: Maltodextrin glucosidase (maltotetraose) | H2O + Maltotetraose → D-Glucose + Maltotriose | cytosol | - | - | -
MLTG1: Maltodextrin glucosidase (maltotriose) | H2O + Maltotriose → D-Glucose + Maltose | cytosol | 3.2.1.20 | - | -